A KEGG organism pathway
Organism: Streptococcus ilei I-G2 (Prokaryotes > Bacteria > Bacilli > Streptococcus)
Projected from a reference pathway through KEGG orthologs, so not all of it need apply to this organism.

Interactions and regulation (reference wiring, genes placed by orthology):
  N596_01045 [ptsI] activates N596_01040 [ptsH] by phosphorylation.
  N596_01040 [ptsH] activates N596_05420 [scrA], the complex of N596_09035 [lacE] + N596_09030 [lacF], the complex of N596_08715 [celB] + N596_08710 [celA] + N596_08705 [celC], N596_08815 [cmtB]/N596_08805 [mtlA], the complex of N596_07585 [manZ]/N596_09385 [manZ] + N596_07580 [manY]/N596_08465 [manY]/N596_09390 [manY] + N596_07590 [manXa]/N596_09395 [manX], N596_08455 [agaF], the complex of srlE + N596_06565 [srlB] + srlA and the complex of N596_00800 [gatB] + N596_00805 [gatC] + N596_00795 [gatA] by phosphorylation.
  The complex of N596_07585 [manZ]/N596_09385 [manZ] + N596_07580 [manY]/N596_08465 [manY]/N596_09390 [manY] + N596_07590 [manXa]/N596_09395 [manX] is linked to D-Mannose 6-phosphate (relation type not given).
  N596_05420 [scrA] is linked to Sucrose 6-phosphate (relation type not given).
  N596_08455 [agaF] is linked to D-Galactosamine 6-phosphate (relation type not given).
  N596_08455 [agaF] is linked to N-Acetyl-D-galactosamine 6-phosphate (relation type not given).
  The complex of srlE + N596_06565 [srlB] + srlA is linked to Sorbitol 6-phosphate (relation type not given).
  N596_08815 [cmtB]/N596_08805 [mtlA] is linked to D-Mannitol 1-phosphate (relation type not given).
  The complex of N596_09035 [lacE] + N596_09030 [lacF] is linked to Lactose 6'-phosphate (relation type not given).
  The complex of N596_00800 [gatB] + N596_00805 [gatC] + N596_00795 [gatA] is linked to D-Galactose 6-phosphate (relation type not given).
  The complex of N596_08715 [celB] + N596_08710 [celA] + N596_08705 [celC] is linked to N,N'-Diacetylchitobiose 6'-phosphate/6-Phospho-beta-D-glucosyl-(1,4)-D-glucose (relation type not given).
  N596_01040 [ptsH] activates N596_02765 [fruA] by phosphorylation.
  D-Mannose is linked to the complex of N596_07585 [manZ]/N596_09385 [manZ] + N596_07580 [manY]/N596_08465 [manY]/N596_09390 [manY] + N596_07590 [manXa]/N596_09395 [manX] (relation type not given).
  N596_02770 [fruK] is linked to beta-D-Fructose 1,6-bisphosphate (relation type not given).
  Sucrose is linked to N596_05420 [scrA] (relation type not given).
  N-Acetyl-D-galactosamine is linked to N596_08455 [agaF] (relation type not given).
  D-Galactosamine is linked to N596_08455 [agaF] (relation type not given).
  D-Sorbitol is linked to the complex of srlE + N596_06565 [srlB] + srlA (relation type not given).
  Lactose is linked to the complex of N596_09035 [lacE] + N596_09030 [lacF] (relation type not given).
  Mannitol is linked to N596_08815 [cmtB]/N596_08805 [mtlA] (relation type not given).
  D-Galactose is linked to the complex of N596_00800 [gatB] + N596_00805 [gatC] + N596_00795 [gatA] (relation type not given).
  Cellobiose/Chitobiose is linked to the complex of N596_08715 [celB] + N596_08710 [celA] + N596_08705 [celC] (relation type not given).

Genes:
  N596_01045: phosphoenolpyruvate-protein phosphotransferase [K08483; EC 2.7.3.9]
  N596_01040: phosphocarrier protein HPr [K02784]
  N596_05100: PTS glucose transporter subunit IIABC [K20108; EC 2.7.1.208]
  N596_05420: PTS sucrose transporter subunit IIABC [K02810; EC 2.7.1.211]
  N596_08815: PTS mannitol transporter subunit IIA [K02798; EC 2.7.1.197]
  N596_08805: PTS mannitol transferase subunit IIB [K02800; EC 2.7.1.197]
  N596_09030: PTS lactose transporter subunit IIA [K02786; EC 2.7.1.207]
  N596_09035: PTS lactose transporter subunit IIBC [K02788; EC 2.7.1.207]
  N596_08705: PTS cellobiose transporter subunit IIA [K02759; EC 2.7.1.196, 2.7.1.205]
  N596_08710: cytochrome C biogenesis protein CcmE [K02760; EC 2.7.1.196, 2.7.1.205]
  N596_08715: PTS cellobiose transporter subunit IIC [K02761]
  N596_07590: PTS fructose transporter subunit IIA [K02793; EC 2.7.1.191]
  N596_09395: PTS mannose transporter subunit IIAB [K02794; EC 2.7.1.191]
  N596_07580: PTS fructose transporter subunit IIC [K02795]
  N596_08465: PTS sorbose transporter subunit IIC [K02795]
  N596_09390: PTS mannose transporter subunit IIC [K02795]
  N596_07585: PTS fructose transporter subunit IID [K02796]
  N596_09385: PTS mannose transporter subunit IID [K02796]
  N596_08455: PTS fructose transporter subunit IIA [K02744; EC 2.7.1.-]
  N596_06565: PTS sorbitol transporter subunit IIA [K02781; EC 2.7.1.198]
  srlE (N596_06570): PTS sorbitol transporter subunit IIB [K02782; EC 2.7.1.198]
  srlA (N596_06575): PTS sorbitol transporter subunit IIC [K02783]
  N596_00795: PTS fructose transporter subunit IIA [K20112; EC 2.7.1.204]
  N596_00800: PTS fructose transporter subunit IIB [K20113; EC 2.7.1.204]
  N596_00805: PTS galactitol transporter subunit IIC [K20114]
  N596_02765: PTS fructose transporter subunit IIC [K02770; EC 2.7.1.202]
  N596_02770: phosphofructokinase [K00882; EC 2.7.1.56]

Name of this pathway: Phosphotransferase system (PTS) - Streptococcus ilei I-G2
KEGG pathway sig02060
Class: Environmental Information Processing > Membrane transport
